One subsystem of Leptolyngbya_sp.O-77 (paromita98/RECONSTRUCTION-OF-GENOME-SCALE-METABOLIC-MODEL), a genome-scale metabolic model of an organism or community that the file does not name: 3 reactions and 2 genes.

reaction | equation | compartment | EC | gene rule | PMID
Trimethylaminoacetate:L-homosysteine S-methyltransferase | BET + Homocysteine → L-Methionine + Dimethylglycine | cytosol | 2.1.1.5 | NZ_AP017367_1_660817_659876 | -
5,10-Methylenetetrahydrofolate:glycine hydroxymethyltransferase | H2O + Glycine + 5-10-Methylenetetrahydrofolate ⇌ L-Serine + Tetrahydrofolate | cytosol | 2.1.2.1 | NZ_AP017367_1_1341580_1342857 | -
5,10-methylenetetrahydromethanopterin:glycine hydroxymethyltransferase | L-Serine + H4MPT → H2O + Glycine + 5,10-Methylenetetrahydromethanopterin | cytosol | 2.1.2.1 | NZ_AP017367_1_1341580_1342857 | - Closed in the default model.

Genes: NZ_AP017367_1_1341580_1342857, NZ_AP017367_1_660817_659876

Subsystem: glycine betaine degradation II (mammalian)